iJO1366b (sDiegoMart/coralme): genome-scale metabolic model of Escherichia coli str. K-12 substr. MG1655
File iJO1366b.json in the GitHub repository sDiegoMart/coralme.

The model has 2611 reactions, 1799 metabolites and 1310 genes. Metabolites by compartment: cytosol 911, periplasm 435, extracellular space 326, unstated 125, oc 1, ac 1.

Subsystems (reactions, genes):
- Exchange and demand reactions: 333, 0
- Transport, Inner Membrane: 330, 245
- Transport, Outer Membrane Porin: 270, 7
- Reactions with no subsystem: 233, 53
- Glycerophospholipid Metabolism: 225, 20
- Alternate Carbon Metabolism: 195, 174
- Cofactor and Prosthetic Group Biosynthesis: 174, 142
- Nucleotide Salvage Pathway: 128, 63
- Inorganic Ion Transport and Metabolism: 112, 82
- Lipopolysaccharide Biosynthesis / Recycling: 65, 50
- Cell Envelope Biosynthesis: 58, 44
- Oxidative Phosphorylation: 51, 94
- Transport, Outer Membrane: 46, 24
- Arginine and Proline Metabolism: 40, 41
- Murein Recycling: 38, 29
- Membrane Lipid Metabolism: 36, 10
- Purine and Pyrimidine Biosynthesis: 25, 22
- Tyrosine, Tryptophan, and Phenylalanine Metabolism: 23, 24
- Glycolysis/Gluconeogenesis: 22, 33
- Threonine and Lysine Metabolism: 19, 20
- Valine, Leucine, and Isoleucine Metabolism: 16, 15
- Unassigned: 16, 17
- Murein Biosynthesis: 15, 10
- Citric Acid Cycle: 14, 21
- Glycine and Serine Metabolism: 14, 15
- Nitrogen Metabolism: 13, 15
- Methionine Metabolism: 13, 10
- Pentose Phosphate Pathway: 12, 15
- Cysteine Metabolism: 11, 19
- Histidine Metabolism: 10, 9
- Methylglyoxal Metabolism: 9, 8
- Pyruvate Metabolism: 9, 34
- Alanine and Aspartate Metabolism: 9, 12
- Folate Metabolism: 9, 10
- Anaplerotic Reactions: 8, 10
- Glutamate Metabolism: 6, 11
- Glyoxylate Metabolism: 4, 4